One subsystem of genome2 (anttonalberdi/metadeep), a genome-scale metabolic model of an organism or community that the file does not name: 6 reactions and 5 genes.
The model file names no subsystems; reactions are grouped by the subsystem or pathway that their identifiers have in BiGG, VMH, KEGG or MetaCyc, so a group may be only a fragment of its pathway.

reaction | equation | compartment | EC | gene rule | PMID
dihydrofolate reductase | a 7,8-dihydrofolate + NADPH + H+ => a tetrahydrofolate + NADP+ | cytosol | - | NODE_68_length_134166_cov_40.564033_111 | -
RXN-22438 | a 5,10-methylenetetrahydrofolate + NADH + H+ => a 5-methyltetrahydrofolate + NAD+ | cytosol | - | - | -
cobalamin-dependent methionine synthase | L-homocysteine + a 5-methyltetrahydrofolate => L-methionine + a tetrahydrofolate | cytosol | - | (NODE_93_length_115124_cov_39.524972_65) or (NODE_93_length_115124_cov_39.524972_66) | -
5-methyltetrahydrofolate:NAD+ oxidoreductase | a 5-methyltetrahydrofolate + NAD(P)+ <=> a 5,10-methylenetetrahydrofolate + NAD(P)H + H+ | cytosol | - | NODE_93_length_115124_cov_39.524972_64 | -
methylenetetrahydrofolate dehydrogenase | a 5,10-methylenetetrahydrofolate + NADP+ <=> a 5,10-methenyltetrahydrofolate + NADPH | cytosol | - | NODE_196_length_83039_cov_48.664622_47 | -
methenyltetrahydrofolate cyclohydrolase | a 5,10-methenyltetrahydrofolate + H2O <=> an N10-formyltetrahydrofolate + H+ | cytosol | - | NODE_196_length_83039_cov_48.664622_47 | -

Subsystem: N10-formyl-tetrahydrofolate biosynthesis